Rectum.out.p_ctg.gfa.seq.fa.len.circular.fa.058 (ParkinsonLab/ChickenGIT_modeling): sucrose degradation III (sucrose invertase)
Organism: an organism or community that the file does not name
4 reactions and 1 gene.

reaction | equation | compartment | EC | gene rule | PMID
D-glucose-6-phosphate aldose-ketose-isomerase | D-glucose-6-phosphate <-> D-fructose-6-phosphate | cytosol | 5.3.1.9 | Rectum_out_p_ctg_gfa_seq_fa_len_circular_574890_576131 | -
beta-D-Glucose 6-phosphate ketol-isomerase | beta-D-Glucose 6-phosphate <-> D-fructose-6-phosphate | cytosol | 5.3.1.9 | Rectum_out_p_ctg_gfa_seq_fa_len_circular_574890_576131 | -
alpha-D-Glucose 6-phosphate ketol-isomerase | D-glucose-6-phosphate <-> beta-D-Glucose 6-phosphate | cytosol | 5.3.1.9 | Rectum_out_p_ctg_gfa_seq_fa_len_circular_574890_576131 | -
alpha-D-Glucose 6-phosphate ketol-isomerase | 6-O-phosphonato-alpha-D-glucopyranose <-> 6-O-phosphonato-beta-D-fructofuranose | cytosol | 5.3.1.9 | Rectum_out_p_ctg_gfa_seq_fa_len_circular_574890_576131 | -